One subsystem of bc1012 (lanl/metconsin), a genome-scale metabolic model of an organism or community that the file does not name: 12 reactions and 9 genes.
The model file names no subsystems; reactions are grouped by the subsystem or pathway that their identifiers have in BiGG, VMH, KEGG or MetaCyc, so a group may be only a fragment of its pathway.

1. (S)-Lactate:NAD+ oxidoreductase, EC 1.1.1.27
   NAD + L-Lactate <=> NADH + Pyruvate + H+  (cytosol)
   Genes: AOLJGMBJ_04287
   Rhea 23447; KEGG R00703; MetaNetX MNXR101040

2. Ethanol:NAD+ oxidoreductase, EC 1.1.1.71, 1.1.1.1
   NAD + Ethanol <=> NADH + H+ + Acetaldehyde  (cytosol)
   Genes: AOLJGMBJ_04174 and AOLJGMBJ_03269 and AOLJGMBJ_06364 and AOLJGMBJ_01099 and AOLJGMBJ_06019 and AOLJGMBJ_04204 and AOLJGMBJ_01672 and AOLJGMBJ_03051
   Rhea 25293; KEGG R00754; MetaNetX MNXR95725

3. D-glyceraldehyde-3-phosphate aldose-ketose-isomerase, EC 5.3.1.1
   Glycerone-phosphate => Glyceraldehyde3-phosphate  (cytosol)
   Rhea 18588; KEGG R01015; MetaNetX MNXR104918

4. D-Glyceraldehyde-3-phosphate:NAD+ oxidoreductase(phosphorylating), EC 1.2.1.59, 1.2.1.12
   NAD + Phosphate + Glyceraldehyde3-phosphate => 1,3-Bisphospho-D-glycerate + H+ + NADH  (cytosol)
   Rhea 10303; KEGG R01061; MetaNetX MNXR100040

5. ATP:3-phospho-D-glycerate 1-phosphotransferase, EC 2.7.2.3
   1,3-Bisphospho-D-glycerate + ADP => ATP + 3-Phosphoglycerate  (cytosol)
   Rhea 14804; KEGG R01512; MetaNetX MNXR102538, MNXR141087

6. D-glyceraldehyde-3-phosphate:ferredoxin oxidoreductase, EC 1.2.7.6, 1.2.7.5
   3 H+ + 3-Phosphoglycerate + Reducedferredoxin => Glyceraldehyde3-phosphate + H2O + Oxidizedferredoxin  (cytosol)
   KEGG R07159; MetaNetX MNXR142248, MNXR110858

7. 2-Phospho-D-glycerate 2,3-phosphomutase, EC 5.4.2.11, 5.4.2.1, 5.4.2.12
   3-Phosphoglycerate => 2-Phospho-D-glycerate  (cytosol)
   Rhea 15904; KEGG R01518; MetaNetX MNXR133115, MNXR102547

8. 2-phospho-D-glycerate hydro-lyase (phosphoenolpyruvate-forming), EC 4.2.1.11
   2-Phospho-D-glycerate => Phosphoenolpyruvate + H2O  (cytosol)
   Rhea 10167; KEGG R00658; MetaNetX MNXR97932

9. ATP:pyruvate 2-O-phosphotransferase, EC 2.7.1.40
   ADP + H+ + Phosphoenolpyruvate => ATP + Pyruvate  (cytosol)
   Rhea 18160; KEGG R00200; MetaNetX MNXR103371

10. D-glucose-6-phosphate aldose-ketose-isomerase, EC 5.3.1.9
   D-glucose-6-phosphate => D-fructose-6-phosphate  (cytosol)
   KEGG R00771; MetaNetX MNXR138699

11. Acetate:CoA ligase (ADP-forming), EC 6.2.1.13
   Acetyl-CoA + Phosphate + ADP => CoA + ATP + Acetate  (cytosol)
   Rhea 15084; KEGG R00229; MetaNetX MNXR106436

12. alpha-D-Glucose 1-phosphate 1,6-phosphomutase, EC 5.4.2.2, 5.4.2.5
   D-glucose-6-phosphate => Glucose-1-phosphate  (cytosol)
   Rhea 23539; KEGG R08639, R00959; MetaNetX MNXR102548, MNXR140129

Genes: AOLJGMBJ_04287, AOLJGMBJ_04174, AOLJGMBJ_03269, AOLJGMBJ_06364, AOLJGMBJ_01099, AOLJGMBJ_06019, AOLJGMBJ_04204, AOLJGMBJ_01672, AOLJGMBJ_03051

Subsystem: Glycolysis / Gluconeogenesis